BiGGr 562_28696: genome-scale metabolic model of Escherichia coli (genome 562.28696)
A strain model in the BiGGr repository.

The model has 2729 reactions, 1937 metabolites and 1458 genes. Metabolites by compartment: cytosol 1128, periplasm 467, extracellular space 342.
The model file names no subsystems; reactions are grouped by the subsystem or pathway that their identifiers have in BiGG, VMH, KEGG or MetaCyc, so a group may be only a fragment of its pathway.

Subsystems (reactions, genes):
- Reactions with no subsystem: 576, 249
- Exchange and demand reactions: 337, 0
- Transport, Inner Membrane: 301, 256
- Transport, Outer Membrane Porin: 268, 8
- Alternate Carbon Metabolism: 208, 177
- Cofactor and Prosthetic Group Biosynthesis: 145, 133
- Transport: 132, 105
- Nucleotide Salvage Pathway: 128, 81
- Inorganic Ion Transport and Metabolism: 68, 65
- Cell Envelope Biosynthesis: 54, 37
- Oxidative Phosphorylation: 49, 94
- Glycerophospholipid metabolism: 39, 11
- Transport, Outer Membrane: 39, 20
- Arginine and proline metabolism: 38, 38
- Membrane Lipid Metabolism: 29, 9
- Purine and Pyrimidine Biosynthesis: 26, 21
- Tyrosine, Tryptophan, and Phenylalanine Metabolism: 24, 24
- Lipopolysaccharide Biosynthesis / Recycling: 22, 23
- Threonine and Lysine Metabolism: 19, 25
- Glycolysis / Gluconeogenesis: 18, 32
- Glycine and Serine Metabolism: 18, 20
- Valine, leucine, and isoleucine metabolism: 16, 16
- Nitrogen metabolism: 14, 12
- Methionine Metabolism: 14, 10
- Citric Acid Cycle: 12, 21
- Cysteine Metabolism: 12, 20
- Pentose phosphate pathway: 12, 13
- Nucleotide Metabolism: 9, 9
- Pyruvate metabolism: 9, 34
- Methylglyoxal Metabolism: 9, 12
- Alanine and Aspartate Metabolism: 8, 12
- Histidine metabolism: 8, 9
- Metabolite Repair: 8, 2
- Anaplerotic Reactions: 7, 10
- Folate Metabolism: 7, 8
- Cofactor and Prosthetic Group Metabolism: 5, 8
- Glyoxylate Metabolism: 5, 4
- Murein Recycling: 5, 5
- Glutamate metabolism: 4, 6
- Purine metabolism: 3, 2
- Amino Acid Metabolism: 2, 2
- Carbohydrates and related molecules: 2, 3
- Alternate Carbon: 2, 1
- Inorganic polyphosphates metabolism: 1, 3
- Vitamins & Cofactor Biosynthesis: 1, 1
- Nicotinate and nicotinamide metabolism: 1, 2
- Cell Wall/Membrane/Envelope Metabolism: 1, 1
- Folate biosynthesis: 1, 1
- Nucleotides and nucleic acids: 1, 0
- Carbohydrate Metabolism: 1, 1
- Pyrimidine metabolism: 1, 2
- Glycine, serine and threonine metabolism: 1, 1
- Alternate Carbon and Nitrogen source, Amines and Polyamines Metabolism: 1, 1
- Galactose metabolism: 1, 1
- Amino acids and related molecules: 1, 1
- ROS Detoxification: 1, 2
- Other Amino Acid Metabolism: 1, 1
- Biomass and maintenance functions: 1, 0
- Glutathione metabolism: 1, 1
- Vitamin B6 metabolism: 1, 1
- Benzoate degradation: 1, 1

Biomass reaction Biomass reaction: 0.000223 (6R)-10-formyltetrahydrofolate(2-) [cytosol] + 2.6e-05 di-mu-sulfido-diiron(2+) [cytosol] + 0.000223 3-(all-trans-octaprenyl)benzene-1,2-diol [cytosol] + 0.00026 tetra-mu3-sulfido-tetrairon(2+) [cytosol] + 0.513689 L-alanine [cytosol] + 0.000223 (S)-S-adenosyl-L-methionine [cytosol] + 0.295792 L-argininium(1+) [cytosol] + 0.241055 L-asparagine [cytosol] + 0.241055 L-aspartate(1-) [cytosol] + 75.5522 ATP(4-) [cytosol] + 2e-06 biotinate [cytosol] + 0.005205 calcium(2+) [cytosol] + 0.005205 chloride [cytosol] + 0.000576 coenzyme A(4-) [cytosol] + 2.5e-05 cobalt(2+) [cytosol] + 0.133508 CTP(4-) [cytosol] + 0.000709 copper(2+) [cytosol] + 0.09158 L-cysteine zwitterion [cytosol] + 0.026166 dATP(4-) [cytosol] + 0.027017 dCTP(4-) [cytosol] + 0.027017 dGTP(4-) [cytosol] + 0.026166 dTTP(4-) [cytosol] + 0.000223 Flavin adenine dinucleotide oxidized [cytosol] + 0.006715 iron(2+) [cytosol] + 0.007808 iron(3+) [cytosol] + 0.26316 L-glutamine [cytosol] + 0.26316 L-glutamate(1-) [cytosol] + 0.612638 glycine [cytosol] + 0.215096 GTP(4-) [cytosol] + 70.0288 water [cytosol] + 0.094738 L-histidine zwitterion [cytosol] + 0.290529 L-isoleucine zwitterion [cytosol] + 0.195193 potassium(1+) [cytosol] + 0.019456 (KDO)2-lipid IVA(6-) [extracellular space] + 0.450531 L-leucine zwitterion [cytosol] + 0.343161 L-lysinium(1+) [cytosol] + 0.153686 L-methionine [cytosol] + 0.008675 magnesium(2+) [cytosol] + 0.000223 (6R)-5,10-methylenetetrahydrofolate(2-) [cytosol] + 0.000691 manganese(2+) [cytosol] + 7e-06 molybdate [cytosol] + 0.013894 Two disacharide linked murein units, pentapeptide crosslinked tetrapeptide (A2pm->D-ala) (middle of chain) [periplasm] + 0.001831 NAD(1-) [cytosol] + 0.000447 NADP(3-) [cytosol] + 0.013013 ammonium [cytosol] + 0.000323 nickel(2+) [cytosol] + 0.063814 1,2-dihexadecanoyl-sn-glycero-3-phosphoethanolamine zwitterion [periplasm] + 0.075214 Phosphatidylethanolamine (dihexadec-9enoyl, n-C16:1) [periplasm] + 0.185265 L-phenylalanine zwitterion [cytosol] + 0.000223 ferroheme b(2-) [cytosol] + 0.221055 L-proline [cytosol] + 0.000223 pyridoxal 5'-phosphate(2-) [cytosol] + 0.000223 riboflavin [cytosol] + 0.215792 L-serine [cytosol] + 0.000223 siroheme(8-) [cytosol] + 0.004338 sulfate [cytosol] + 9.8e-05 succinyl-CoA(5-) [cytosol] + 0.000223 (6S)-5,6,7,8-tetrahydrofolate(2-) [cytosol] + 0.000223 thiamine(1+) diphosphate(3-) [cytosol] + 0.253687 L-threonine zwitterion [cytosol] + 0.056843 L-tryptophan zwitterion [cytosol] + 0.137896 L-tyrosine [cytosol] + 5.5e-05 ditrans,polycis-undecaprenyl diphosphate(3-) [cytosol] + 0.144104 UTP(4-) [cytosol] + 0.423162 L-valine zwitterion [cytosol] + 0.000341 zinc(2+) [cytosol] => 75.3772 ADP(3-) [cytosol] + 75.3772 hydron [cytosol] + 75.3732 hydrogenphosphate [cytosol] + 0.773903 diphosphate(3-) [cytosol]

Biomass reaction Biomass reaction: 0.000223 (6R)-10-formyltetrahydrofolate(2-) [cytosol] + 0.000223 2-demethylmenaquinol-8 [cytosol] + 2.5e-05 di-mu-sulfido-diiron(2+) [cytosol] + 0.000248 tetra-mu3-sulfido-tetrairon(2+) [cytosol] + 0.000223 5-Methyltetrahydrofolate [cytosol] + 0.000279 acetyl-CoA(4-) [cytosol] + 0.000223 cobamamide [cytosol] + 0.499149 L-alanine [cytosol] + 0.000223 (S)-S-adenosyl-L-methionine [cytosol] + 0.28742 L-argininium(1+) [cytosol] + 0.234232 L-asparagine [cytosol] + 0.234232 L-aspartate(1-) [cytosol] + 75.5522 ATP(4-) [cytosol] + 2e-06 biotinate [cytosol] + 0.004952 calcium(2+) [cytosol] + 0.000223 chorismate(2-) [cytosol] + 0.004952 chloride [cytosol] + 0.002944 Cardiolipin (tetrahexadecanoyl, n-C16:0) [periplasm] + 0.00229 Cardiolipin (tetrahexadec-9-enoyl, n-C16:1) [periplasm] + 0.00118 Cardiolipin (tetraoctadec-11-enoyl, n-C18:1) [periplasm] + 0.000168 coenzyme A(4-) [cytosol] + 2.4e-05 cobalt(2+) [cytosol] + 0.008151 Core oligosaccharide lipid A [extracellular space] + 0.129799 CTP(4-) [cytosol] + 0.000674 copper(2+) [cytosol] + 0.088988 L-cysteine zwitterion [cytosol] + 0.024805 dATP(4-) [cytosol] + 0.025612 dCTP(4-) [cytosol] + 0.025612 dGTP(4-) [cytosol] + 0.024805 dTTP(4-) [cytosol] + 0.000223 enterobactin [cytosol] + 0.000223 Flavin adenine dinucleotide oxidized [cytosol] + 0.006388 iron(2+) [cytosol] + 0.007428 iron(3+) [cytosol] + 0.255712 L-glutamine [cytosol] + 0.255712 L-glutamate(1-) [cytosol] + 0.595297 glycine [cytosol] + 0.154187 Glycogen [cytosol] + 0.000223 glutathionate(1-) [cytosol] + 0.209121 GTP(4-) [cytosol] + 70.0288 water [cytosol] + 0.000223 ferroheme o(2-) [cytosol] + 0.092056 L-histidine zwitterion [cytosol] + 0.282306 L-isoleucine zwitterion [cytosol] + 0.18569 potassium(1+) [cytosol] + 0.437778 L-leucine zwitterion [cytosol] + 3e-06 Lipoate (protein bound) [cytosol] + 0.333448 L-lysinium(1+) [cytosol] + 3.1e-05 malonyl-CoA(5-) [cytosol] + 0.149336 L-methionine [cytosol] + 0.008253 magnesium(2+) [cytosol] + 0.000223 (6R)-5,10-methylenetetrahydrofolate(2-) [cytosol] + 0.000658 manganese(2+) [cytosol] + 7e-06 molybdate [cytosol] + 7e-06 Molybdopterin cytosine dinucleotide [cytosol] + 7e-06 Molybdopterin guanine dinucleotide [cytosol] + 0.000223 menaquinol-8 [cytosol] + 0.001345 Two linked disacharide tripeptide murein units (uncrosslinked, middle of chain) [periplasm] + 0.000605 Two disacharide linked murein units, tripeptide crosslinked tetrapeptide (A2pm->D-ala) (middle of chain) [periplasm] + 0.005381 Two linked disacharide tetrapeptide murein units (uncrosslinked, middle of chain) [periplasm] + 0.005448 Two disacharide linked murein units, tetrapeptide corsslinked tetrapeptide (A2pm->D-ala) (middle of chain) [periplasm] + 0.000673 Three disacharide linked murein units (tetrapeptide crosslinked tetrapeptide (A2pm->D-ala) & tetrapeptide corsslinked tetrapeptide (A2pm->D-ala)) (middle of chain) [periplasm] + 0.001787 NAD(1-) [cytosol] + 4.5e-05 NADH(2-) [cytosol] + 0.000112 NADP(3-) [cytosol] + 0.000335 NADPH(4-) [cytosol] + 0.012379 ammonium [cytosol] + 0.000307 nickel(2+) [cytosol] + 0.044164 1,2-dihexadecanoyl-sn-glycero-3-phosphoethanolamine zwitterion [periplasm] + 0.03435 Phosphatidylethanolamine (dihexadec-9enoyl, n-C16:1) [periplasm] + 0.017704 Phosphatidylethanolamine (dioctadec-11-enoyl, n-C18:1) [periplasm] + 0.010599 Phosphatidylglycerol (dihexadecanoyl, n-C16:0) [periplasm] + 0.008244 Phosphatidylglycerol (dihexadec-9-enoyl, n-C16:1) [periplasm] + 0.004249 Phosphatidylglycerol (dioctadec-11-enoyl, n-C18:1) [periplasm] + 0.180021 L-phenylalanine zwitterion [cytosol] + 0.000223 ferroheme b(2-) [cytosol] + 0.214798 L-proline [cytosol] + 0.03327 1,4-butanediammonium [cytosol] + 0.000223 pyridoxal 5'-phosphate(2-) [cytosol] + 0.000223 ubiquinol-8 [cytosol] + 0.000223 riboflavin [cytosol] + 0.209684 L-serine [cytosol] + 0.000223 siroheme(8-) [cytosol] + 0.004126 sulfate [cytosol] + 0.006744 spermidine(3+) [cytosol] + 9.8e-05 succinyl-CoA(5-) [cytosol] + 0.000223 (6S)-5,6,7,8-tetrahydrofolate(2-) [cytosol] + 0.000223 thiamine(1+) diphosphate(3-) [cytosol] + 0.246506 L-threonine zwitterion [cytosol] + 0.055234 L-tryptophan zwitterion [cytosol] + 0.133993 L-tyrosine [cytosol] + 5.5e-05 ditrans,polycis-undecaprenyl diphosphate(3-) [cytosol] + 0.140101 UTP(4-) [cytosol] + 0.411184 L-valine zwitterion [cytosol] + 0.000324 zinc(2+) [cytosol] => 75.3772 ADP(3-) [cytosol] + 75.3772 hydron [cytosol] + 75.3732 hydrogenphosphate [cytosol] + 0.749831 diphosphate(3-) [cytosol]